# De Novo Triacylglycerol Biosynthesis TG(20:0/a-17:0/i-19:0) (SMP0109325, PW110368)

Organism: Bos taurus
Category: Metabolite Pathway / Metabolic
Propagated by homology from SMP0034007

## Summary
A triglyceride (TG, triacylglycerol, TAG, or triacylglyceride) is an ester derived from glycerol and three fatty acids. Triglycerides are the main constituents of body fat in humans and other animals, as well as vegetable fat. They are also present in the blood to enable the bidirectional transference of adipose fat and blood glucose from the liver, and are a major component of human skin oils (Wikipedia). De novo biosynthesis of triglycerides is also known as the phosphatidic acid pathway, and it is mainly associated with the liver and adipose tissue. All membrane-localized enzymes are coloured dark green in the image. First, dihydroxyacetone phosphate (or glycerone phosphate) from glycolysis is used by the cytosolic enzyme glycerol-3-phosphate dehydrogenase [NAD(+)] to synthesize sn-glycerol 3-phosphate. Second, the mitochondrial outer membrane enzyme glycerol-3-phosphate acyltransferase esterifies an acyl-group to the sn-1 position of sn-glycerol 3-phosphate to form 1-acyl-sn-glycerol 3-phosphate (lysophosphatidic acid or LPA). The next three steps are localized to the endoplasmic reticulum membrane. The enzyme 1-acyl-sn-glycerol-3-phosphate acyltransferase converts LPA into phosphatidic acid (1,2-diacyl-sn-glycerol 3-phosphate) by esterifying an acyl-group to the sn-2 position of the glycerol backbone. Next, magnesium-dependent phosphatidate phosphatase catalyzes the conversion of phosphatidic acid into diacylglycerol. Last, the enzyme diacylglycerol O-acyltransferase synthesizes triacylglycerol from diacylglycerol and a fatty acyl-CoA.

## Reactions and transport
1. NADH + Dihydroxyacetone phosphate + Hydrogen Ion => NAD + Glycerol 3-phosphate; enzyme: Glycerol-3-phosphate dehydrogenase [NAD(+)], cytoplasmic (GPD1)
2. Eicosanoyl-CoA + Glycerol 3-phosphate => Coenzyme A + LPA(20:0/0:0); enzyme: Dihydroxyacetone phosphate acyltransferase (GNPAT)
3. Transport: LPA(20:0/0:0) [Mitochondrial Outer Membrane] => LPA(20:0/0:0) [Endoplasmic Reticulum Membrane]
4. Anteisoheptadecanoyl-CoA + LPA(20:0/0:0) => Coenzyme A + PA(20:0/a-17:0); enzyme: 1-acyl-sn-glycerol-3-phosphate acyltransferase alpha (AGPAT1)
5. Water + PA(20:0/a-17:0) => DG(20:0/a-17:0/0:0) + Phosphate; enzyme: Lipin 1 (LPIN1)
6. Isononadecanoyl-CoA + DG(20:0/a-17:0/0:0) => Coenzyme A + TG(20:0/a-17:0/i-19:0); enzyme: Diacylglycerol O-acyltransferase 1 (DGAT1)

## Linked pathways
Glycolysis via Dihydroxyacetone phosphate

## Proteins
Glycerol-3-phosphate dehydrogenase [NAD(+)], cytoplasmic (GPD1, Q5EA88); Dihydroxyacetone phosphate acyltransferase (GNPAT, A4IF87); Lipin 1 (LPIN1, E1BPE8); Diacylglycerol O-acyltransferase 1 (DGAT1, Q8MK44); 1-acyl-sn-glycerol-3-phosphate acyltransferase alpha (AGPAT1, Q95JH2)

## Metabolites
Anteisoheptadecanoyl-CoA; Coenzyme A; DG(20:0/a-17:0/0:0); Dihydroxyacetone phosphate; Eicosanoyl-CoA; Glycerol 3-phosphate; Hydrogen Ion; Isononadecanoyl-CoA; LPA(20:0/0:0); NAD; NADH; PA(20:0/a-17:0); Phosphate; TG(20:0/a-17:0/i-19:0); Water

## References
PMID 8944226, PMID 16305752, PMID 11860120, PMID 19393038, PMID 11827942, PMID 12077321